Lysine metabolism in Escherichia coli PA4
Subsystem of AGORA2 Escherichia coli PA4, a genome-scale metabolic model of Escherichia coli PA4, version 2.01. It holds 15 reactions and 12 genes.

- L-Aspartate 4-semialdehyde + Pyruvate ⇌ 4-hydroxy-tetrahydrodipicolinate + H2O + H+ in the cytosol. 4-hydroxy-tetrahydrodipicolinate synthase, encoded by 1005489.3.3374.peg.
- 4-hydroxy-tetrahydrodipicolinate + H+ + NADH ⇌ H2O + NAD+ + 2,3,4,5-Tetrahydrodipicolinate in the cytosol. 4-hydroxy-tetrahydrodipicolinate reductase, encoded by 1005489.3.158.peg.
- H2O + Succinyl-CoA + 2,3,4,5-Tetrahydrodipicolinate → CoA + N-Succinyl-2-L-amino-6-oxoheptanedioate in the cytosol. tetrahydrodipicolinate succinylase (EC 2.3.1.117), encoded by 1005489.3.298.peg.
- 2-Oxoglutarate + N-Succinyl-LL-2,6-diaminoheptanedioate ⇌ L-glutamate + N-Succinyl-2-L-amino-6-oxoheptanedioate in the cytosol. succinyldiaminopimelate transaminase (EC 2.6.1.17), encoded by 1005489.3.4280_8.peg.
- 5-Aminopentanoate + 2-Oxoglutarate ⇌ L-glutamate + 5-Oxopentanoate in the cytosol. 5-aminopentanoate:2-oxoglutarate aminotransferase (EC 2.6.1.48), no gene assigned.
- H2O + NAD+ + 5-Oxopentanoate ⇌ Glutarate + 2 H+ + NADH in the cytosol. glutarate-semialdehyde:NAD+ oxidoreductase (EC 1.2.1.20), no gene assigned.
- ATP + CoA + Glutarate → ADP + glutaryl-CoA(5-) + phosphate in the cytosol. glutaryl-CoA synthetase (EC 6.2.1.6), no gene assigned.
- H2O + N6-Acetyl-LL-2,6-diaminoheptanedioate ⇌ LL-2,6-Diaminoheptanedioate + Acetate in the cytosol. N-acetyl-L,L-diaminopimelate deacetylase (EC 3.5.1.47), encoded by 1005489.3.4841_17.peg.
- LL-2,6-Diaminoheptanedioate ⇌ meso-2,6-Diaminoheptanedioate in the cytosol. diaminopimelate epimerase (EC 5.1.1.7), encoded by BC47_RS03220.
- meso-2,6-Diaminoheptanedioate + H+ → CO2 + L-lysine in the cytosol. diaminopimelate decarboxylase (EC 4.1.1.20), encoded by 1005489.3.3010_21.peg or 1005489.3.4857_22.peg.
- L-lysine ⇌ (3S)-3,6-Diaminohexanoate in the cytosol. Lysine 2,3-aminomutase (EC 5.4.3.2), encoded by BC47_RS01330.
- H+ + L-lysine → 1,5-Diaminopentane + CO2 in the cytosol. lysine decarboxylase (EC 4.1.1.18), encoded by BC47_RS01405 or BC47_RS24115.
- 1,5-Diaminopentane + 2-Oxoglutarate → L-glutamate + H2O + H+ + Piperideine in the cytosol. Cadaverine aminotranferase, no gene assigned.
- 2 H2O + NAD+ + Piperideine → 5-Aminopentanoate + H+ + NADH in the cytosol. Piperideine dehydrogenase (EC 1.5.1), no gene assigned.
- H2O + N-Succinyl-LL-2,6-diaminoheptanedioate → LL-2,6-Diaminoheptanedioate + Succinate in the cytosol. succinyl-diaminopimelate desuccinylase (EC 3.5.1.18), encoded by 1005489.3.3367.peg.